Cardiolipin Biosynthesis CL(14:0/i-18:0/a-21:0/22:0) (SMP0278430)

Organism: Mus musculus
Category: Metabolite Pathway / Metabolic

Summary
Cardiolipin (CL) is an important component of the inner mitochondrial membrane where it constitutes about 20% of the total lipid composition. It is essential for the optimal function of numerous enzymes that are involved in mitochondrial energy metabolism (Wikipedia). Cardiolipin biosynthesis occurs mainly in the mitochondria, but there also exists an alternative synthesis route for CDP-diacylglycerol that takes place in the endoplasmic reticulum. This second route may supplement this pathway. All membrane-localized enzymes are coloured dark green in the image. First, dihydroxyacetone phosphate (or glycerone phosphate) from glycolysis is used by the cytosolic enzyme glycerol-3-phosphate dehydrogenase [NAD(+)] to synthesize sn-glycerol 3-phosphate. Second, the mitochondrial outer membrane enzyme glycerol-3-phosphate acyltransferase esterifies an acyl-group to the sn-1 position of sn-glycerol 3-phosphate to form 1-acyl-sn-glycerol 3-phosphate (lysophosphatidic acid or LPA). Third, the enzyme 1-acyl-sn-glycerol-3-phosphate acyltransferase converts LPA into phosphatidic acid (PA or 1,2-diacyl-sn-glycerol 3-phosphate) by esterifying an acyl-group to the sn-2 position of the glycerol backbone. PA is then transferred to the inner mitochondrial membrane to continue cardiolipin synthesis. Fourth, magnesium-dependent phosphatidate cytidylyltransferase catalyzes the conversion of PA into CDP-diacylglycerol. Fifth, CDP-diacylglycerol--glycerol-3-phosphate 3-phosphatidyltransferase synthesizes phosphatidylglycerophosphate (PGP). Sixth, phosphatidylglycerophosphatase and protein-tyrosine phosphatase dephosphorylates PGP to form phosphatidylglycerol (PG). Last, cardiolipin synthase catalyzes the synthesis of cardiolipin by transferring a phosphatidyl group from a second CDP-diacylglycerol to PG. It requires a divalent metal cation cofactor.

References
PMID 3027100, PMID 3755721, PMID 3015943, PMID 1721057, PMID 16682971, PMID 16141072